# Benzoate degradation - Mycobacterium tuberculosis HKBS1
KEGG pathway mtq00362
Organism: Mycobacterium tuberculosis HKBS1 (Prokaryotes > Bacteria > Actinomycetota > Mycobacterium)
The steps and any description are KEGG's general ones. This genome's genes are matched to them by orthology.
Class: Metabolism > Xenobiotics biodegradation and metabolism

## Reactions
- Cyclohexane-1-carboxylate => trans-4-Hydroxycyclohexanecarboxylate. Cyclohexane-1-carboxylate + 2 Reduced ferredoxin + Oxygen + 2 H+ <=> trans-4-Hydroxycyclohexanecarboxylate + 2 Oxidized ferredoxin + H2O (R13327, EC 1.14.15.40). Catalysed by 3-phenylpropionate/trans-cinnamate dioxygenase ferredoxin reductase component: HKBS1_1962.
- 2-Hydroxy-2,4-pentadienoate => 4-Hydroxy-2-oxopentanoate. 2-Hydroxy-2,4-pentadienoate + H2O <=> 4-Hydroxy-2-oxopentanoate (R02601, EC 4.2.1.80). Catalysed by 2-keto-4-pentenoate hydratase: mhpD (HKBS1_3749).
- 4-Hydroxy-2-oxopentanoate => Acetaldehyde + Pyruvate. Acetaldehyde + Pyruvate <=> 4-Hydroxy-2-oxopentanoate (R00750, EC 4.1.3.39). Catalysed by 4-hydroxy 2-oxovalerate aldolase: HKBS1_3683, HKBS1_3747.
- Acetaldehyde <=> Acetyl-CoA. Acetaldehyde + CoA + NAD+ <=> Acetyl-CoA + NADH + H+ (R00228, EC 1.2.1.10). Catalysed by acetaldehyde dehydrogenase: HKBS1_3748.
- 3-Oxoadipyl-CoA => Succinyl-CoA + Acetyl-CoA. Succinyl-CoA + Acetyl-CoA <=> CoA + 3-Oxoadipyl-CoA (R00829, EC 2.3.1.16). Catalysed by acetyl-CoA acyltransferase: ltp1 (HKBS1_2942), fadA5 (HKBS1_3759), fadA6 (HKBS1_3769).
- 2-Carboxy-2,5-dihydro-5-oxofuran-2-acetate <=> 2-Oxo-2,3-dihydrofuran-5-acetate. 2-Carboxy-2,5-dihydro-5-oxofuran-2-acetate <=> 2-Oxo-2,3-dihydrofuran-5-acetate + CO2 (R03470, EC 4.1.1.44). Catalysed by 4-carboxymuconolactone decarboxylase: cmd (HKBS1_0810).
- 3-Hydroxypimeloyl-CoA => 3-Oxopimeloyl-CoA. 3-Hydroxypimeloyl-CoA + NAD+ <=> 3-Oxopimeloyl-CoA + NADH + H+ (R05305, EC 1.1.1.35). Catalysed by 3-hydroxyacyl-CoA dehydrogenase / enoyl-CoA hydratase / 3-hydroxybutyryl-CoA epimerase: fadB (HKBS1_0903).
- 3-Oxopimeloyl-CoA => Glutaryl-CoA. 3-Oxopimeloyl-CoA + CoA <=> Glutaryl-CoA + Acetyl-CoA (R05586, EC 2.3.1.16). Catalysed by acetyl-CoA acyltransferase: ltp1, fadA5, fadA6.
- Glutaryl-CoA => Crotonoyl-CoA. Glutaryl-CoA + Electron-transferring flavoprotein <=> Crotonoyl-CoA + Reduced electron-transferring flavoprotein + CO2 (R02488, EC 1.3.8.6). Catalysed by glutaryl-CoA dehydrogenase: fadE7 (HKBS1_0415).
- Crotonoyl-CoA => (S)-3-Hydroxybutanoyl-CoA. (S)-3-Hydroxybutanoyl-CoA <=> Crotonoyl-CoA + H2O (R03026, EC 4.2.1.17). Catalysed by enoyl-CoA hydratase: echA8 (HKBS1_1133), echA12 (HKBS1_1572), echA14 (HKBS1_2631), echA17 (HKBS1_3205); 3-hydroxyacyl-CoA dehydrogenase / enoyl-CoA hydratase / 3-hydroxybutyryl-CoA epimerase: fadB.
- (S)-3-Hydroxybutanoyl-CoA => Acetoacetyl-CoA. (S)-3-Hydroxybutanoyl-CoA + NADP+ <=> Acetoacetyl-CoA + NADPH + H+ (R01976, EC 1.1.1.157). Catalysed by 3-hydroxybutyryl-CoA dehydrogenase: HKBS1_0486, fadB3 (HKBS1_1811).
- Acetoacetyl-CoA => Acetyl-CoA. 2 Acetyl-CoA <=> CoA + Acetoacetyl-CoA (R00238, EC 2.3.1.16, 2.3.1.9). Catalysed by acetyl-CoA C-acetyltransferase: fadA2 (HKBS1_0260), fadA (HKBS1_0902), HKBS1_0962, fadA3 (HKBS1_1137), fadA4 (HKBS1_1411), HKBS1_1960, ltp3 (HKBS1_3736); acetyl-CoA acyltransferase: ltp1, fadA5, fadA6.
